Glucosinolate biosynthesis in Enterococcus casseliflavus EC20
Subsystem of Path2Models BMID000000142400, a genome-scale metabolic model of Enterococcus casseliflavus EC20. It holds 3 reactions and 2 genes.
The model assigns no subsystems; reactions are grouped by the KEGG pathway of their KEGG reaction, so a group may be only a fragment of its pathway. Arrows are two-way because the pipeline did not curate directions.

- 3-methyl-2-oxobutanoate + L-glutamate ⇌ L-valine zwitterion + 2-oxoglutarate in the intracellular. L-Valine:2-oxoglutarate aminotransferase (EC 2.6.1.42, 2.6.1.6), encoded by ECBG_02042 or ECBG_02121.
- 2-oxoglutarate + L-isoleucine zwitterion ⇌ (S)-3-methyl-2-oxovalerate + L-glutamate in the intracellular. L-Isoleucine:2-oxoglutarate aminotransferase (EC 2.6.1.42, 2.6.1.67), encoded by ECBG_02042.
- 4-methyl-2-oxopentanoate + L-glutamate ⇌ L-leucine zwitterion + 2-oxoglutarate in the intracellular. L-Leucine:2-oxoglutarate aminotransferase (EC 2.6.1.42, 2.6.1.6, 2.6.1.67), encoded by ECBG_02042.

Genes: ECBG_02042, ECBG_02121